A KEGG organism pathway
Organism: Pseudoduganella chitinolytica (Prokaryotes > Bacteria > Betaproteobacteria > Pseudoduganella) (part 1 of 8)
The steps and any description are KEGG's general ones. This genome's genes are matched to them by orthology.

Reaction sequence 1
1. Acetyl-[acyl-carrier protein] + Malonyl-[acyl-carrier protein] <=> Acetoacetyl-[acp]. Acetyl-[acyl-carrier protein] + Malonyl-[acyl-carrier protein] <=> Acetoacetyl-[acp] + CO2 + Acyl-carrier protein (R04355, EC 2.3.1.179). Catalysed by 3-oxoacyl-[acyl-carrier-protein] synthase II: fabF (PX653_03390).
2. Acetoacetyl-[acp] <=> (3R)-3-Hydroxybutanoyl-[acyl-carrier protein]. (3R)-3-Hydroxybutanoyl-[acyl-carrier protein] + NADP+ <=> Acetoacetyl-[acp] + NADPH + H+ (R04533, EC 1.1.1.100). Catalysed by 3-oxoacyl-[acyl-carrier protein] reductase: fabG (PX653_03380), PX653_14545.
3. (3R)-3-Hydroxybutanoyl-[acyl-carrier protein] <=> But-2-enoyl-[acyl-carrier protein]. (3R)-3-Hydroxybutanoyl-[acyl-carrier protein] <=> But-2-enoyl-[acyl-carrier protein] + H2O (R04428, EC 4.2.1.59). Catalysed by 3-hydroxyacyl-[acyl-carrier-protein] dehydratase: fabZ (PX653_05260).
4. But-2-enoyl-[acyl-carrier protein] <=> Butyryl-[acp]. Butyryl-[acp] + NAD+ <=> But-2-enoyl-[acyl-carrier protein] + NADH + H+ (R04429, EC 1.3.1.9). Catalysed by enoyl-[acyl-carrier protein] reductase I: fabI (PX653_11010). Alternatively: Butyryl-[acp] + NADP+ <=> But-2-enoyl-[acyl-carrier protein] + NADPH + H+ (R04430, EC 1.3.1.10). Catalysed by enoyl-[acyl-carrier protein] reductase I: fabI.
5. Butyryl-[acp] + Malonyl-[acyl-carrier protein] <=> 3-Oxohexanoyl-[acp]. Butyryl-[acp] + Malonyl-[acyl-carrier protein] <=> 3-Oxohexanoyl-[acp] + CO2 + Acyl-carrier protein (R04952, EC 2.3.1.179). Catalysed by 3-oxoacyl-[acyl-carrier-protein] synthase II: fabF.
6. 3-Oxohexanoyl-[acp] <=> (3R)-3-Hydroxyhexanoyl-[acyl-carrier protein]. (3R)-3-Hydroxyhexanoyl-[acyl-carrier protein] + NADP+ <=> 3-Oxohexanoyl-[acp] + NADPH + H+ (R04953, EC 1.1.1.100). Catalysed by 3-oxoacyl-[acyl-carrier protein] reductase: fabG, PX653_14545.
7. (3R)-3-Hydroxyhexanoyl-[acyl-carrier protein] <=> trans-Hex-2-enoyl-[acp]. (3R)-3-Hydroxyhexanoyl-[acyl-carrier protein] <=> trans-Hex-2-enoyl-[acp] + H2O (R04954, EC 4.2.1.59). Catalysed by 3-hydroxyacyl-[acyl-carrier-protein] dehydratase: fabZ.
8. trans-Hex-2-enoyl-[acp] <=> Hexanoyl-[acp]. Hexanoyl-[acp] + NAD+ <=> trans-Hex-2-enoyl-[acp] + NADH + H+ (R04955, EC 1.3.1.9). Catalysed by enoyl-[acyl-carrier protein] reductase I: fabI. Alternatively: Hexanoyl-[acp] + NADP+ <=> trans-Hex-2-enoyl-[acp] + NADPH + H+ (R04956, EC 1.3.1.10). Catalysed by enoyl-[acyl-carrier protein] reductase I: fabI.
9. Hexanoyl-[acp] + Malonyl-[acyl-carrier protein] <=> 3-Oxooctanoyl-[acp]. Hexanoyl-[acp] + Malonyl-[acyl-carrier protein] <=> 3-Oxooctanoyl-[acp] + CO2 + Acyl-carrier protein (R04957, EC 2.3.1.179). Catalysed by 3-oxoacyl-[acyl-carrier-protein] synthase II: fabF.
10. 3-Oxooctanoyl-[acp] <=> (3R)-3-Hydroxyoctanoyl-[acyl-carrier protein]. (3R)-3-Hydroxyoctanoyl-[acyl-carrier protein] + NADP+ <=> 3-Oxooctanoyl-[acp] + NADPH + H+ (R04536, EC 1.1.1.100). Catalysed by 3-oxoacyl-[acyl-carrier protein] reductase: fabG, PX653_14545.
11. (3R)-3-Hydroxyoctanoyl-[acyl-carrier protein] <=> trans-Oct-2-enoyl-[acp]. (3R)-3-Hydroxyoctanoyl-[acyl-carrier protein] <=> trans-Oct-2-enoyl-[acp] + H2O (R04537, EC 4.2.1.59). Catalysed by 3-hydroxyacyl-[acyl-carrier-protein] dehydratase: fabZ.
12. trans-Oct-2-enoyl-[acp] <=> Octanoyl-[acp]. Octanoyl-[acp] + NAD+ <=> trans-Oct-2-enoyl-[acp] + NADH + H+ (R04958, EC 1.3.1.9). Catalysed by enoyl-[acyl-carrier protein] reductase I: fabI. Alternatively: Octanoyl-[acp] + NADP+ <=> trans-Oct-2-enoyl-[acp] + NADPH + H+ (R04959, EC 1.3.1.10). Catalysed by enoyl-[acyl-carrier protein] reductase I: fabI.
13. Octanoyl-[acp] + Malonyl-[acyl-carrier protein] <=> 3-Oxodecanoyl-[acp]. Octanoyl-[acp] + Malonyl-[acyl-carrier protein] <=> 3-Oxodecanoyl-[acp] + CO2 + Acyl-carrier protein (R04960, EC 2.3.1.179). Catalysed by 3-oxoacyl-[acyl-carrier-protein] synthase II: fabF.
14. 3-Oxodecanoyl-[acp] <=> (3R)-3-Hydroxydecanoyl-[acyl-carrier protein]. (3R)-3-Hydroxydecanoyl-[acyl-carrier protein] + NADP+ <=> 3-Oxodecanoyl-[acp] + NADPH (R04534, EC 1.1.1.100). Catalysed by 3-oxoacyl-[acyl-carrier protein] reductase: fabG, PX653_14545.
15. (3R)-3-Hydroxydecanoyl-[acyl-carrier protein] <=> trans-Dec-2-enoyl-[acp]. (3R)-3-Hydroxydecanoyl-[acyl-carrier protein] <=> trans-Dec-2-enoyl-[acp] + H2O (R04535, EC 4.2.1.59). Catalysed by 3-hydroxyacyl-[acyl-carrier-protein] dehydratase: fabZ.
16. trans-Dec-2-enoyl-[acp] <=> Decanoyl-[acp]. Decanoyl-[acp] + NAD+ <=> trans-Dec-2-enoyl-[acp] + NADH + H+ (R04961, EC 1.3.1.9). Catalysed by enoyl-[acyl-carrier protein] reductase I: fabI. Alternatively: Decanoyl-[acp] + NADP+ <=> trans-Dec-2-enoyl-[acp] + NADPH + H+ (R04962, EC 1.3.1.10). Catalysed by enoyl-[acyl-carrier protein] reductase I: fabI.
17. Decanoyl-[acp] + Malonyl-[acyl-carrier protein] <=> 3-Oxododecanoyl-[acp]. Decanoyl-[acp] + Malonyl-[acyl-carrier protein] <=> 3-Oxododecanoyl-[acp] + CO2 + Acyl-carrier protein (R04963, EC 2.3.1.179). Catalysed by 3-oxoacyl-[acyl-carrier-protein] synthase II: fabF.
18. 3-Oxododecanoyl-[acp] <=> (3R)-3-Hydroxydodecanoyl-[acyl-carrier protein]. (3R)-3-Hydroxydodecanoyl-[acyl-carrier protein] + NADP+ <=> 3-Oxododecanoyl-[acp] + NADPH + H+ (R04964, EC 1.1.1.100). Catalysed by 3-oxoacyl-[acyl-carrier protein] reductase: fabG, PX653_14545.
19. (3R)-3-Hydroxydodecanoyl-[acyl-carrier protein] <=> trans-Dodec-2-enoyl-[acp]. (3R)-3-Hydroxydodecanoyl-[acyl-carrier protein] <=> trans-Dodec-2-enoyl-[acp] + H2O (R04965, EC 4.2.1.59). Catalysed by 3-hydroxyacyl-[acyl-carrier-protein] dehydratase: fabZ.
20. trans-Dodec-2-enoyl-[acp] <=> Dodecanoyl-[acyl-carrier protein]. Dodecanoyl-[acyl-carrier protein] + NAD+ <=> trans-Dodec-2-enoyl-[acp] + NADH + H+ (R04724, EC 1.3.1.9). Catalysed by enoyl-[acyl-carrier protein] reductase I: fabI. Alternatively: Dodecanoyl-[acyl-carrier protein] + NADP+ <=> trans-Dodec-2-enoyl-[acp] + NADPH + H+ (R04725, EC 1.3.1.10). Catalysed by enoyl-[acyl-carrier protein] reductase I: fabI.
21. Dodecanoyl-[acyl-carrier protein] + Malonyl-[acyl-carrier protein] <=> 3-Oxotetradecanoyl-[acp]. Dodecanoyl-[acyl-carrier protein] + Malonyl-[acyl-carrier protein] <=> 3-Oxotetradecanoyl-[acp] + CO2 + Acyl-carrier protein (R04726, EC 2.3.1.179). Catalysed by 3-oxoacyl-[acyl-carrier-protein] synthase II: fabF.
22. 3-Oxotetradecanoyl-[acp] <=> (3R)-3-Hydroxytetradecanoyl-[acyl-carrier protein]. (3R)-3-Hydroxytetradecanoyl-[acyl-carrier protein] + NADP+ <=> 3-Oxotetradecanoyl-[acp] + NADPH + H+ (R04566, EC 1.1.1.100). Catalysed by 3-oxoacyl-[acyl-carrier protein] reductase: fabG, PX653_14545.
23. (3R)-3-Hydroxytetradecanoyl-[acyl-carrier protein] <=> trans-Tetradec-2-enoyl-[acp]. (3R)-3-Hydroxytetradecanoyl-[acyl-carrier protein] <=> trans-Tetradec-2-enoyl-[acp] + H2O (R04568, EC 4.2.1.59). Catalysed by 3-hydroxyacyl-[acyl-carrier-protein] dehydratase: fabZ.
24. trans-Tetradec-2-enoyl-[acp] <=> Tetradecanoyl-[acp]. Tetradecanoyl-[acp] + NAD+ <=> trans-Tetradec-2-enoyl-[acp] + NADH + H+ (R04966, EC 1.3.1.9). Catalysed by enoyl-[acyl-carrier protein] reductase I: fabI. Alternatively: Tetradecanoyl-[acp] + NADP+ <=> trans-Tetradec-2-enoyl-[acp] + NADPH + H+ (R04967, EC 1.3.1.10). Catalysed by enoyl-[acyl-carrier protein] reductase I: fabI.
25. Tetradecanoyl-[acp] + Malonyl-[acyl-carrier protein] <=> 3-Oxohexadecanoyl-[acp]. Tetradecanoyl-[acp] + Malonyl-[acyl-carrier protein] <=> 3-Oxohexadecanoyl-[acp] + CO2 + Acyl-carrier protein (R04968, EC 2.3.1.179). Catalysed by 3-oxoacyl-[acyl-carrier-protein] synthase II: fabF.
26. 3-Oxohexadecanoyl-[acp] <=> (3R)-3-Hydroxypalmitoyl-[acyl-carrier protein]. (3R)-3-Hydroxypalmitoyl-[acyl-carrier protein] + NADP+ <=> 3-Oxohexadecanoyl-[acp] + NADPH + H+ (R04543, EC 1.1.1.100). Catalysed by 3-oxoacyl-[acyl-carrier protein] reductase: fabG, PX653_14545.
27. (3R)-3-Hydroxypalmitoyl-[acyl-carrier protein] <=> trans-Hexadec-2-enoyl-[acp]. (3R)-3-Hydroxypalmitoyl-[acyl-carrier protein] <=> trans-Hexadec-2-enoyl-[acp] + H2O (R04544, EC 4.2.1.59). Catalysed by 3-hydroxyacyl-[acyl-carrier-protein] dehydratase: fabZ.
28. trans-Hexadec-2-enoyl-[acp] <=> Hexadecanoyl-[acp]. Hexadecanoyl-[acp] + NAD+ <=> trans-Hexadec-2-enoyl-[acp] + NADH + H+ (R04969, EC 1.3.1.9). Catalysed by enoyl-[acyl-carrier protein] reductase I: fabI. Alternatively: Hexadecanoyl-[acp] + NADP+ <=> trans-Hexadec-2-enoyl-[acp] + NADPH + H+ (R04970, EC 1.3.1.10). Catalysed by enoyl-[acyl-carrier protein] reductase I: fabI.

Reaction sequence 2 (genes listed for only part of it)
1. GTP <=> Formamidopyrimidine nucleoside triphosphate. GTP + H2O <=> Formamidopyrimidine nucleoside triphosphate (R00428, EC 3.5.4.16). Catalysed by GTP cyclohydrolase IA: folE (PX653_23055).
2. Formamidopyrimidine nucleoside triphosphate <=> 2,5-Diaminopyrimidine nucleoside triphosphate. Formamidopyrimidine nucleoside triphosphate + H2O <=> 2,5-Diaminopyrimidine nucleoside triphosphate + Formate (R05046, EC 3.5.4.16). Catalysed by GTP cyclohydrolase IA: folE.
3. 2,5-Diaminopyrimidine nucleoside triphosphate <=> 2,5-Diamino-6-(5'-triphosphoryl-3',4'-trihydroxy-2'-oxopentyl)-amino-4-oxopyrimidine (R05048, EC 3.5.4.16). Catalysed by GTP cyclohydrolase IA: folE.
4. 2,5-Diamino-6-(5'-triphosphoryl-3',4'-trihydroxy-2'-oxopentyl)-amino-4-oxopyrimidine <=> 7,8-Dihydroneopterin 3'-triphosphate. 7,8-Dihydroneopterin 3'-triphosphate + H2O <=> 2,5-Diamino-6-(5'-triphosphoryl-3',4'-trihydroxy-2'-oxopentyl)-amino-4-oxopyrimidine (R04639, EC 3.5.4.16). Catalysed by GTP cyclohydrolase IA: folE.
5. 7,8-Dihydroneopterin 3'-triphosphate <=> Dihydroneopterin phosphate. 7,8-Dihydroneopterin 3'-triphosphate + H2O <=> Dihydroneopterin phosphate + Diphosphate (R04638, EC 3.6.1.67). Catalysed by dihydroneopterin triphosphate diphosphatase: nudB (PX653_24875).
6. Dihydroneopterin phosphate <=> 7,8-Dihydroneopterin. Reaction R04621. No gene is listed for this step.
* Alternative to steps 5-6: 7,8-Dihydroneopterin 3'-triphosphate <=> 7,8-Dihydroneopterin. 7,8-Dihydroneopterin 3'-triphosphate + 3 H2O <=> 7,8-Dihydroneopterin + 3 Orthophosphate (R04620, EC 3.1.3.1). Catalysed by alkaline phosphatase: PX653_05855, PX653_05860; alkaline phosphatase D: PX653_20080, PX653_22535, PX653_26900.
7. 7,8-Dihydroneopterin <=> 6-(Hydroxymethyl)-7,8-dihydropterin. 7,8-Dihydroneopterin <=> Glycolaldehyde + 6-(Hydroxymethyl)-7,8-dihydropterin (R03504, EC 4.1.2.25). Catalysed by 7,8-dihydroneopterin aldolase/epimerase/oxygenase: PX653_23805.
8. 6-(Hydroxymethyl)-7,8-dihydropterin <=> 6-Hydroxymethyl-7,8-dihydropterin diphosphate. ATP + 6-(Hydroxymethyl)-7,8-dihydropterin <=> AMP + 6-Hydroxymethyl-7,8-dihydropterin diphosphate (R03503, EC 2.7.6.3). Catalysed by 2-amino-4-hydroxy-6-hydroxymethyldihydropteridine diphosphokinase: folK (PX653_18725).
9. From the product of step 7: 6-(Hydroxymethyl)-7,8-dihydropterin <=> Dihydropteroate. 6-(Hydroxymethyl)-7,8-dihydropterin + 4-Aminobenzoate <=> Dihydropteroate + H2O (R03066, EC 2.5.1.15). Catalysed by dihydropteroate synthase: folP (PX653_10750).
10. From the product of step 8: 6-Hydroxymethyl-7,8-dihydropterin diphosphate <=> Dihydropteroate. 6-Hydroxymethyl-7,8-dihydropterin diphosphate + 4-Aminobenzoate <=> Diphosphate + Dihydropteroate (R03067, EC 2.5.1.15). Catalysed by dihydropteroate synthase: folP.
11. Dihydropteroate <=> Dihydrofolate. ATP + Dihydropteroate + L-Glutamate <=> ADP + Orthophosphate + Dihydrofolate (R02237, EC 6.3.2.12, 6.3.2.17). Catalysed by dihydrofolate synthase / folylpolyglutamate synthase: folC (PX653_00970).
12. Dihydrofolate <=> Tetrahydrofolate. Tetrahydrofolate + NAD+ <=> Dihydrofolate + NADH + H+ (R00936, EC 1.5.1.3). Catalysed by dihydrofolate reductase: PX653_07995. Alternatively: Tetrahydrofolate + NADP+ <=> Dihydrofolate + NADPH + H+ (R00939, EC 1.5.1.3). Catalysed by dihydrofolate reductase: PX653_07995.

Reaction sequence 3
1. Acetyl-CoA + Oxaloacetate <=> Citrate. Citrate + CoA <=> Acetyl-CoA + H2O + Oxaloacetate (R00351, EC 2.3.3.1, 2.3.3.5). Catalysed by citrate synthase: gltA (PX653_01415); 2-methylcitrate synthase: prpC (PX653_12995).
2. Citrate <=> Isocitrate. Citrate <=> cis-Aconitate + H2O (R01325, EC 4.2.1.3). Catalysed by aconitate hydratase: acnA (PX653_01365). Then: Isocitrate <=> cis-Aconitate + H2O (R01900, EC 4.2.1.3). Catalysed by aconitate hydratase: acnA. Alternatively: Citrate <=> Isocitrate (R01324, EC 4.2.1.3). Catalysed by aconitate hydratase: acnA.
3. Isocitrate <=> 2-Oxoglutarate. Isocitrate + NADP+ <=> Oxalosuccinate + NADPH + H+ (R01899, EC 1.1.1.42). Catalysed by isocitrate dehydrogenase: icd (PX653_13095), PX653_13105. Then: Oxalosuccinate <=> 2-Oxoglutarate + CO2 (R00268, EC 1.1.1.42). Catalysed by isocitrate dehydrogenase: icd, PX653_13105. Alternatively: Isocitrate + NADP+ <=> 2-Oxoglutarate + CO2 + NADPH + H+ (R00267, EC 1.1.1.42). Catalysed by isocitrate dehydrogenase: icd, PX653_13105.
4. 2-Oxoglutarate + Enzyme N6-(lipoyl)lysine => [Dihydrolipoyllysine-residue succinyltransferase] S-succinyldihydrolipoyllysine. 2-Oxoglutarate + Thiamin diphosphate <=> 3-Carboxy-1-hydroxypropyl-ThPP + CO2 (R00621, EC 1.2.4.2). Catalysed by 2-oxoglutarate dehydrogenase E1 component: PX653_01495. Then: 3-Carboxy-1-hydroxypropyl-ThPP + Enzyme N6-(lipoyl)lysine <=> [Dihydrolipoyllysine-residue succinyltransferase] S-succinyldihydrolipoyllysine + Thiamin diphosphate (R03316, EC 1.2.4.2). Catalysed by 2-oxoglutarate dehydrogenase E1 component: PX653_01495. Alternatively: 2-Oxoglutarate + Enzyme N6-(lipoyl)lysine <=> [Dihydrolipoyllysine-residue succinyltransferase] S-succinyldihydrolipoyllysine + CO2 (R01700, EC 1.2.4.2). Catalysed by 2-oxoglutarate dehydrogenase E1 component: PX653_01495.
5. [Dihydrolipoyllysine-residue succinyltransferase] S-succinyldihydrolipoyllysine => Succinyl-CoA + Enzyme N6-(dihydrolipoyl)lysine. Succinyl-CoA + Enzyme N6-(dihydrolipoyl)lysine <=> CoA + [Dihydrolipoyllysine-residue succinyltransferase] S-succinyldihydrolipoyllysine (R02570, EC 2.3.1.61). Catalysed by 2-oxoglutarate dehydrogenase E2 component (dihydrolipoamide succinyltransferase): odhB (PX653_01500).
6. Enzyme N6-(dihydrolipoyl)lysine <=> Enzyme N6-(lipoyl)lysine. Enzyme N6-(dihydrolipoyl)lysine + NAD+ <=> Enzyme N6-(lipoyl)lysine + NADH + H+ (R07618, EC 1.8.1.4). Catalysed by dihydrolipoyl dehydrogenase: lpdA (PX653_01510), PX653_22475, lpdA (PX653_27390).
7. Succinyl-CoA <=> Succinate. ATP + Succinate + CoA <=> ADP + Orthophosphate + Succinyl-CoA (R00405, EC 6.2.1.5). Catalysed by succinyl-CoA synthetase alpha subunit: sucD (PX653_18520); succinyl-CoA synthetase beta subunit: sucC (PX653_18525). Alternatively: Succinyl-CoA + Acetate <=> Acetyl-CoA + Succinate (R10343, EC 2.8.3.18). Catalysed by succinyl-CoA:acetate CoA-transferase: PX653_01315.
8. Succinate <=> Fumarate. Quinone + Succinate <=> Hydroquinone + Fumarate (R02164, EC 1.3.5.1). Catalysed by succinate dehydrogenase flavoprotein subunit: sdhA (PX653_01400); succinate dehydrogenase iron-sulfur subunit: PX653_01405; succinate dehydrogenase cytochrome b subunit: sdhC (PX653_01390); succinate dehydrogenase membrane anchor subunit: sdhD (PX653_01395).
9. Fumarate <=> (S)-Malate. (S)-Malate <=> Fumarate + H2O (R01082, EC 4.2.1.2). Catalysed by fumarate hydratase, class I: PX653_14595; fumarate hydratase, class II: fumC (PX653_13945).
10. (S)-Malate <=> Oxaloacetate. (S)-Malate + NAD+ <=> Oxaloacetate + NADH + H+ (R00342, EC 1.1.1.37). Catalysed by malate dehydrogenase: PX653_01380.

Reaction sequence 4
1. Pyruvate <=> (S)-2-Acetolactate. (S)-2-Acetolactate + CO2 <=> 2 Pyruvate (R00226, EC 2.2.1.6). Catalysed by acetolactate synthase I/II/III large subunit: PX653_02075, PX653_15865; acetolactate synthase I/III small subunit: ilvN (PX653_02080).
2. (S)-2-Acetolactate <=> 3-Hydroxy-3-methyl-2-oxobutanoic acid (R05071, EC 1.1.1.86). Catalysed by ketol-acid reductoisomerase: ilvC (PX653_02085).
3. 3-Hydroxy-3-methyl-2-oxobutanoic acid => (R)-2,3-Dihydroxy-3-methylbutanoate. (R)-2,3-Dihydroxy-3-methylbutanoate + NADP+ <=> 3-Hydroxy-3-methyl-2-oxobutanoic acid + NADPH + H+ (R04440, EC 1.1.1.86). Catalysed by ketol-acid reductoisomerase: ilvC.
* Alternative to steps 2-3: (S)-2-Acetolactate => (R)-2,3-Dihydroxy-3-methylbutanoate. (R)-2,3-Dihydroxy-3-methylbutanoate + NADP+ <=> (S)-2-Acetolactate + NADPH + H+ (R04439, EC 1.1.1.86). Catalysed by ketol-acid reductoisomerase: ilvC.
4. (R)-2,3-Dihydroxy-3-methylbutanoate <=> 3-Methyl-2-oxobutanoic acid. (R)-2,3-Dihydroxy-3-methylbutanoate <=> 3-Methyl-2-oxobutanoic acid + H2O (R04441, EC 4.2.1.9). Catalysed by dihydroxy-acid dehydratase: ilvD (PX653_27330).
5. 3-Methyl-2-oxobutanoic acid <=> L-Valine. L-Valine + 2-Oxoglutarate <=> 3-Methyl-2-oxobutanoic acid + L-Glutamate (R01214, EC 2.6.1.42). Catalysed by branched-chain amino acid aminotransferase: PX653_12000.
6. New starting compound: 2-Oxobutanoate <=> (S)-2-Aceto-2-hydroxybutanoate. Pyruvate + 2-Oxobutanoate <=> (S)-2-Aceto-2-hydroxybutanoate + CO2 (R08648, EC 2.2.1.6). Catalysed by acetolactate synthase I/II/III large subunit: PX653_02075, PX653_15865; acetolactate synthase I/III small subunit: ilvN.
7. (S)-2-Aceto-2-hydroxybutanoate <=> (R)-3-Hydroxy-3-methyl-2-oxopentanoate (R05069, EC 1.1.1.86). Catalysed by ketol-acid reductoisomerase: ilvC.
8. (R)-3-Hydroxy-3-methyl-2-oxopentanoate => (R)-2,3-Dihydroxy-3-methylpentanoate. (R)-2,3-Dihydroxy-3-methylpentanoate + NADP+ <=> (R)-3-Hydroxy-3-methyl-2-oxopentanoate + NADPH + H+ (R05068, EC 1.1.1.86). Catalysed by ketol-acid reductoisomerase: ilvC.
9. (R)-2,3-Dihydroxy-3-methylpentanoate <=> (S)-3-Methyl-2-oxopentanoic acid. (R)-2,3-Dihydroxy-3-methylpentanoate <=> (S)-3-Methyl-2-oxopentanoic acid + H2O (R05070, EC 4.2.1.9). Catalysed by dihydroxy-acid dehydratase: ilvD.
10. (S)-3-Methyl-2-oxopentanoic acid <=> L-Isoleucine. L-Isoleucine + 2-Oxoglutarate <=> (S)-3-Methyl-2-oxopentanoic acid + L-Glutamate (R02199, EC 2.6.1.42). Catalysed by branched-chain amino acid aminotransferase: PX653_12000.

Reaction sequence 5
1. 5-Phospho-alpha-D-ribose 1-diphosphate + L-Glutamine <=> 5-Phosphoribosylamine. 5-Phosphoribosylamine + Diphosphate + L-Glutamate <=> L-Glutamine + 5-Phospho-alpha-D-ribose 1-diphosphate + H2O (R01072, EC 2.4.2.14). Catalysed by amidophosphoribosyltransferase: purF (PX653_00985).
2. 5-Phosphoribosylamine <=> 5'-Phosphoribosylglycinamide. ATP + 5-Phosphoribosylamine + Glycine <=> ADP + Orthophosphate + 5'-Phosphoribosylglycinamide (R04144, EC 6.3.4.13). Catalysed by phosphoribosylamine---glycine ligase: purD (PX653_26885).
3. 5'-Phosphoribosylglycinamide <=> 5'-Phosphoribosyl-N-formylglycinamide. 10-Formyltetrahydrofolate + 5'-Phosphoribosylglycinamide <=> Tetrahydrofolate + 5'-Phosphoribosyl-N-formylglycinamide (R04325, EC 2.1.2.2). Catalysed by phosphoribosylglycinamide formyltransferase 1: purN (PX653_27595).
4. 5'-Phosphoribosyl-N-formylglycinamide <=> 2-(Formamido)-N1-(5'-phosphoribosyl)acetamidine. ATP + 5'-Phosphoribosyl-N-formylglycinamide + L-Glutamine + H2O <=> ADP + Orthophosphate + 2-(Formamido)-N1-(5'-phosphoribosyl)acetamidine + L-Glutamate (R04463, EC 6.3.5.3). Catalysed by phosphoribosylformylglycinamidine synthase: purL (PX653_06935).
5. 2-(Formamido)-N1-(5'-phosphoribosyl)acetamidine <=> Aminoimidazole ribotide. ATP + 2-(Formamido)-N1-(5'-phosphoribosyl)acetamidine <=> ADP + Orthophosphate + Aminoimidazole ribotide (R04208, EC 6.3.3.1). Catalysed by phosphoribosylformylglycinamidine cyclo-ligase: purM (PX653_18705).
6. Aminoimidazole ribotide <=> 5-Carboxyamino-1-(5-phospho-D-ribosyl)imidazole. ATP + Aminoimidazole ribotide + HCO3- <=> ADP + Orthophosphate + 5-Carboxyamino-1-(5-phospho-D-ribosyl)imidazole (R07404, EC 6.3.4.18). Catalysed by 5-(carboxyamino)imidazole ribonucleotide synthase: PX653_18410.
7. 5-Carboxyamino-1-(5-phospho-D-ribosyl)imidazole <=> 1-(5-Phospho-D-ribosyl)-5-amino-4-imidazolecarboxylate (R07405, EC 5.4.99.18). Catalysed by 5-(carboxyamino)imidazole ribonucleotide mutase: purE (PX653_18415).
8. 1-(5-Phospho-D-ribosyl)-5-amino-4-imidazolecarboxylate <=> 1-(5'-Phosphoribosyl)-5-amino-4-(N-succinocarboxamide)-imidazole. ATP + 1-(5-Phospho-D-ribosyl)-5-amino-4-imidazolecarboxylate + L-Aspartate <=> ADP + Orthophosphate + 1-(5'-Phosphoribosyl)-5-amino-4-(N-succinocarboxamide)-imidazole (R04591, EC 6.3.2.6). Catalysed by phosphoribosylaminoimidazole-succinocarboxamide synthase: PX653_18420.
9. 1-(5'-Phosphoribosyl)-5-amino-4-(N-succinocarboxamide)-imidazole <=> 1-(5'-Phosphoribosyl)-5-amino-4-imidazolecarboxamide. 1-(5'-Phosphoribosyl)-5-amino-4-(N-succinocarboxamide)-imidazole <=> Fumarate + 1-(5'-Phosphoribosyl)-5-amino-4-imidazolecarboxamide (R04559, EC 4.3.2.2). Catalysed by adenylosuccinate lyase: purB (PX653_19730).
10. 1-(5'-Phosphoribosyl)-5-amino-4-imidazolecarboxamide <=> 1-(5'-Phosphoribosyl)-5-formamido-4-imidazolecarboxamide. 10-Formyltetrahydrofolate + 1-(5'-Phosphoribosyl)-5-amino-4-imidazolecarboxamide <=> Tetrahydrofolate + 1-(5'-Phosphoribosyl)-5-formamido-4-imidazolecarboxamide (R04560, EC 2.1.2.3). Catalysed by phosphoribosylaminoimidazolecarboxamide formyltransferase / IMP cyclohydrolase: purH (PX653_16470).
11. 1-(5'-Phosphoribosyl)-5-formamido-4-imidazolecarboxamide <=> IMP. IMP + H2O <=> 1-(5'-Phosphoribosyl)-5-formamido-4-imidazolecarboxamide (R01127, EC 3.5.4.10). Catalysed by phosphoribosylaminoimidazolecarboxamide formyltransferase / IMP cyclohydrolase: purH.

Reaction sequence 6
1. L-Glutamate <=> L-Glutamyl-tRNA(Glu). tRNA(Glu) + L-Glutamate + ATP <=> L-Glutamyl-tRNA(Glu) + Diphosphate + AMP (R05578, EC 6.1.1.17). Catalysed by glutamyl-tRNA synthetase: gltX (PX653_03100).
2. L-Glutamyl-tRNA(Glu) <=> (S)-4-Amino-5-oxopentanoate. L-Glutamyl-tRNA(Glu) + NADPH + H+ <=> (S)-4-Amino-5-oxopentanoate + tRNA(Glu) + NADP+ (R04109, EC 1.2.1.70). Catalysed by glutamyl-tRNA reductase: hemA (PX653_20805).
3. (S)-4-Amino-5-oxopentanoate <=> 5-Aminolevulinate. 5-Aminolevulinate <=> (S)-4-Amino-5-oxopentanoate (R02272, EC 5.4.3.8). Catalysed by glutamate-1-semialdehyde 2,1-aminomutase: hemL (PX653_17205).
4. 5-Aminolevulinate <=> Porphobilinogen. 2 5-Aminolevulinate <=> Porphobilinogen + 2 H2O (R00036, EC 4.2.1.24). Catalysed by porphobilinogen synthase: hemB (PX653_24430).
5. Porphobilinogen <=> Hydroxymethylbilane. 4 Porphobilinogen + H2O <=> Hydroxymethylbilane + 4 Ammonia (R00084, EC 2.5.1.61). Catalysed by hydroxymethylbilane synthase: hemC (PX653_11615).
6. Hydroxymethylbilane <=> Uroporphyrinogen III. Hydroxymethylbilane <=> Uroporphyrinogen III + H2O (R03165, EC 4.2.1.75). Catalysed by uroporphyrinogen-III synthase: PX653_11610.
7. Uroporphyrinogen III <=> Coproporphyrinogen III. Uroporphyrinogen III <=> Coproporphyrinogen III + 4 CO2 (R03197, EC 4.1.1.37). Catalysed by uroporphyrinogen decarboxylase: hemE (PX653_22460).
8. Coproporphyrinogen III <=> Protoporphyrinogen IX. Coproporphyrinogen III + Oxygen <=> Protoporphyrinogen IX + 2 CO2 + 2 H2O (R03220, EC 1.3.3.3). Catalysed by coproporphyrinogen III oxidase: hemF (PX653_26880). Alternatively: Coproporphyrinogen III + 2 S-Adenosyl-L-methionine <=> Protoporphyrinogen IX + 2 CO2 + 2 L-Methionine + 2 5'-Deoxyadenosine (R06895, EC 1.3.98.3). Catalysed by oxygen-independent coproporphyrinogen III oxidase: hemN (PX653_21860).
9. Protoporphyrinogen IX <=> Protoporphyrin. Protoporphyrinogen IX + 3 Acceptor <=> Protoporphyrin + 3 Reduced acceptor (R12605, EC 1.3.99.-). Catalysed by protoporphyrinogen IX oxidase: PX653_19435.
10. Protoporphyrin <=> Heme. Protoporphyrin + Fe2+ <=> Heme + 2 H+ (R00310, EC 4.98.1.1). Catalysed by protoporphyrin/coproporphyrin ferrochelatase: hemH (PX653_18975).

Reaction sequence 7
1. 5-Phospho-alpha-D-ribose 1-diphosphate <=> 1-(5-Phospho-D-ribosyl)-ATP. 1-(5-Phospho-D-ribosyl)-ATP + Diphosphate <=> ATP + 5-Phospho-alpha-D-ribose 1-diphosphate (R01071, EC 2.4.2.17). Catalysed by ATP phosphoribosyltransferase: hisG (PX653_22330); ATP phosphoribosyltransferase regulatory subunit: PX653_01675.
2. 1-(5-Phospho-D-ribosyl)-ATP <=> Phosphoribosyl-AMP. 1-(5-Phospho-D-ribosyl)-ATP + H2O <=> Phosphoribosyl-AMP + Diphosphate (R04035, EC 3.6.1.31). Catalysed by phosphoribosyl-ATP pyrophosphohydrolase: PX653_22375.
3. Phosphoribosyl-AMP <=> 5-(5-Phospho-D-ribosylaminoformimino)-1-(5-phosphoribosyl)-imidazole-4-carboxamide. Phosphoribosyl-AMP + H2O <=> 5-(5-Phospho-D-ribosylaminoformimino)-1-(5-phosphoribosyl)-imidazole-4-carboxamide (R04037, EC 3.5.4.19). Catalysed by phosphoribosyl-AMP cyclohydrolase: hisI (PX653_22370).
4. 5-(5-Phospho-D-ribosylaminoformimino)-1-(5-phosphoribosyl)-imidazole-4-carboxamide <=> N-(5'-Phospho-D-1'-ribulosylformimino)-5-amino-1-(5''-phospho-D-ribosyl)-4-imidazolecarboxamide (R04640, EC 5.3.1.16). Catalysed by phosphoribosylformimino-5-aminoimidazole carboxamide ribotide isomerase: hisA (PX653_22360).
5. N-(5'-Phospho-D-1'-ribulosylformimino)-5-amino-1-(5''-phospho-D-ribosyl)-4-imidazolecarboxamide <=> D-erythro-1-(Imidazol-4-yl)glycerol 3-phosphate. N-(5'-Phospho-D-1'-ribulosylformimino)-5-amino-1-(5''-phospho-D-ribosyl)-4-imidazolecarboxamide + L-Glutamine <=> D-erythro-1-(Imidazol-4-yl)glycerol 3-phosphate + 1-(5'-Phosphoribosyl)-5-amino-4-imidazolecarboxamide + L-Glutamate (R04558, EC 4.3.2.10). Catalysed by imidazole glycerol-phosphate synthase subunit HisF: hisF (PX653_22365); imidazole glycerol-phosphate synthase subunit HisH: hisH (PX653_22355).
6. D-erythro-1-(Imidazol-4-yl)glycerol 3-phosphate <=> 3-(Imidazol-4-yl)-2-oxopropyl phosphate. D-erythro-1-(Imidazol-4-yl)glycerol 3-phosphate <=> 3-(Imidazol-4-yl)-2-oxopropyl phosphate + H2O (R03457, EC 4.2.1.19). Catalysed by imidazoleglycerol-phosphate dehydratase: hisB (PX653_22350).
7. 3-(Imidazol-4-yl)-2-oxopropyl phosphate <=> L-Histidinol phosphate. L-Histidinol phosphate + 2-Oxoglutarate <=> 3-(Imidazol-4-yl)-2-oxopropyl phosphate + L-Glutamate (R03243, EC 2.6.1.9). Catalysed by histidinol-phosphate aminotransferase: hisC (PX653_13740), hisC (PX653_22345).
8. L-Histidinol phosphate <=> L-Histidinol. L-Histidinol phosphate + H2O <=> L-Histidinol + Orthophosphate (R03013, EC 3.1.3.15). Catalysed by histidinol-phosphatase: PX653_18715.
9. L-Histidinol <=> L-Histidinal. L-Histidinol + NAD+ <=> L-Histidinal + NADH + H+ (R03012, EC 1.1.1.23). Catalysed by histidinol dehydrogenase: hisD (PX653_22335).
10. L-Histidinal <=> L-Histidine. L-Histidinal + H2O + NAD+ <=> L-Histidine + NADH + H+ (R01163, EC 1.1.1.23). Catalysed by histidinol dehydrogenase: hisD.

Reaction sequence 8
1. alpha-D-Glucose <=> alpha-D-Glucose 6-phosphate. ATP + alpha-D-Glucose <=> ADP + alpha-D-Glucose 6-phosphate (R01786, EC 2.7.1.2). Catalysed by glucokinase: PX653_14820, PX653_27250.
2. alpha-D-Glucose 6-phosphate <=> D-Fructose 6-phosphate (R13199, EC 5.3.1.9). Catalysed by glucose-6-phosphate isomerase: pgi (PX653_00290).
3. D-Fructose 6-phosphate <=> D-Fructose 1,6-bisphosphate. ATP + D-Fructose 6-phosphate <=> ADP + D-Fructose 1,6-bisphosphate (R00756, EC 2.7.1.11). Catalysed by ATP-dependent phosphofructokinase / diphosphate-dependent phosphofructokinase: PX653_18680.
4. D-Fructose 1,6-bisphosphate <=> Glycerone phosphate + D-Glyceraldehyde 3-phosphate (R01068, EC 4.1.2.13). Catalysed by fructose-bisphosphate aldolase, class II: fba (PX653_18425).
5. Glycerone phosphate <=> D-Glyceraldehyde 3-phosphate. D-Glyceraldehyde 3-phosphate <=> Glycerone phosphate (R01015, EC 5.3.1.1). Catalysed by triosephosphate isomerase (TIM): tpiA (PX653_02265).
6. D-Glyceraldehyde 3-phosphate <=> 3-Phospho-D-glyceroyl phosphate. D-Glyceraldehyde 3-phosphate + Orthophosphate + NAD+ <=> 3-Phospho-D-glyceroyl phosphate + NADH + H+ (R01061, EC 1.2.1.12). Catalysed by glyceraldehyde 3-phosphate dehydrogenase (phosphorylating): gap (PX653_14910).
7. 3-Phospho-D-glyceroyl phosphate <=> 3-Phospho-D-glycerate. ATP + 3-Phospho-D-glycerate <=> ADP + 3-Phospho-D-glyceroyl phosphate (R01512, EC 2.7.2.3). Catalysed by phosphoglycerate kinase: PX653_18435.
8. 3-Phospho-D-glycerate <=> 2-Phospho-D-glycerate. 2-Phospho-D-glycerate <=> 3-Phospho-D-glycerate (R01518, EC 5.4.2.11). Catalysed by 2,3-bisphosphoglycerate-dependent phosphoglycerate mutase: gpmA (PX653_23565); 2,3-bisphosphoglycerate-dependent phosphoglycerate mutase: PX653_16485.
9. 2-Phospho-D-glycerate <=> Phosphoenolpyruvate. 2-Phospho-D-glycerate <=> Phosphoenolpyruvate + H2O (R00658, EC 4.2.1.11). Catalysed by enolase 1/2/3: eno (PX653_00550).
10. Phosphoenolpyruvate <=> Pyruvate. ATP + Pyruvate <=> ADP + Phosphoenolpyruvate (R00200, EC 2.7.1.40). Catalysed by pyruvate kinase: pyk (PX653_18430).

Reaction sequence 9
1. L-Aspartate <=> 4-Phospho-L-aspartate. ATP + L-Aspartate <=> ADP + 4-Phospho-L-aspartate (R00480, EC 2.7.2.4). Catalysed by aspartate kinase: PX653_10425.
2. 4-Phospho-L-aspartate <=> L-Aspartate 4-semialdehyde. L-Aspartate 4-semialdehyde + Orthophosphate + NADP+ <=> 4-Phospho-L-aspartate + NADPH + H+ (R02291, EC 1.2.1.11). Catalysed by aspartate-semialdehyde dehydrogenase: asd (PX653_00935).
3. L-Aspartate 4-semialdehyde <=> (2S,4S)-4-Hydroxy-2,3,4,5-tetrahydrodipicolinate. L-Aspartate 4-semialdehyde + Pyruvate <=> (2S,4S)-4-Hydroxy-2,3,4,5-tetrahydrodipicolinate + H2O (R10147, EC 4.3.3.7). Catalysed by 4-hydroxy-tetrahydrodipicolinate synthase: dapA (PX653_00660).
4. (2S,4S)-4-Hydroxy-2,3,4,5-tetrahydrodipicolinate <=> 2,3,4,5-Tetrahydrodipicolinate. 2,3,4,5-Tetrahydrodipicolinate + NAD+ + H2O <=> (2S,4S)-4-Hydroxy-2,3,4,5-tetrahydrodipicolinate + NADH + H+ (R04198, EC 1.17.1.8). Catalysed by 4-hydroxy-tetrahydrodipicolinate reductase: dapB (PX653_19495). Alternatively: 2,3,4,5-Tetrahydrodipicolinate + NADP+ + H2O <=> (2S,4S)-4-Hydroxy-2,3,4,5-tetrahydrodipicolinate + NADPH + H+ (R04199, EC 1.17.1.8). Catalysed by 4-hydroxy-tetrahydrodipicolinate reductase: dapB.
5. 2,3,4,5-Tetrahydrodipicolinate <=> N-Succinyl-2-L-amino-6-oxoheptanedioate. Succinyl-CoA + 2,3,4,5-Tetrahydrodipicolinate + H2O <=> CoA + N-Succinyl-2-L-amino-6-oxoheptanedioate (R04365, EC 2.3.1.117). Catalysed by 2,3,4,5-tetrahydropyridine-2,6-dicarboxylate N-succinyltransferase: dapD (PX653_02730).

The pathway described above: Metabolic pathways - Pseudoduganella chitinolytica
KEGG pathway tct01100
Class: Pathway map
